One subsystem of B_producta (DriesClose/Validation-PaRMMoSaHN), a genome-scale metabolic model of an organism or community that the file does not name: 3 reactions.

1. Acetate:CoA ligase (AMP-forming), EC 6.2.1.1
   ATP + CoA + Acetate => PPi + H+ + AMP + Acetyl-CoA  (cytosol)

2. ATP:acetate adenylyltransferase, EC 6.2.1.1
   ATP + Acetate => PPi + Acetyl adenylate  (cytosol)

3. acetyl adenylate:CoA acetyltransferase, EC 6.2.1.1
   CoA + Acetyl adenylate => H+ + AMP + Acetyl-CoA  (cytosol)

Subsystem: PWY-8328